Metabolic pathways - Novosphingobium sp. PP1Y (part 10 of 10)
KEGG pathway npp01100
Organism: Novosphingobium sp. PP1Y (Prokaryotes > Bacteria > Alphaproteobacteria > Novosphingobium)
Derived from the reference map by orthology, which does not show that the pathway is active here.

Further reactions:
* Nicotinamide D-ribonucleotide <=> NAD+. ATP + Nicotinamide D-ribonucleotide <=> Diphosphate + NAD+ (R00137, EC 2.7.7.18). Catalysed by nicotinate-nucleotide adenylyltransferase: PP1Y_AT404.
* Nicotinamide D-ribonucleotide <=> Nicotinate D-ribonucleotide. Nicotinamide D-ribonucleotide + H2O <=> Nicotinate D-ribonucleotide + Ammonia (R02322, EC 3.5.1.42). Catalysed by nicotinamide-nucleotide amidase: PP1Y_AT26152.
* L-Rhamnose <=> L-Rhamnulose (R02437, EC 5.3.1.14). Catalysed by L-rhamnose isomerase / sugar isomerase: PP1Y_Mpl10158.
* Deoxycytidine <=> Deoxyuridine. Deoxycytidine + H2O <=> Deoxyuridine + Ammonia (R02485, EC 3.5.4.5). Catalysed by cytidine deaminase: PP1Y_AT19395.
* Deoxyuridine <=> dUMP. ATP + Deoxyuridine <=> ADP + dUMP (R02099, EC 2.7.1.21). Catalysed by thymidine kinase: PP1Y_AT11269.
* Deoxyuridine <=> dUMP. dUMP + H2O <=> Deoxyuridine + Orthophosphate (R02102, EC 3.1.3.5). Catalysed by 5'-nucleotidase: PP1Y_AT34930; 5'/3'-nucleotidase: PP1Y_AT18449, PP1Y_Mpl3617.
* Deoxyuridine <=> Uracil. Deoxyuridine + Orthophosphate <=> Uracil + 2-Deoxy-D-ribose 1-phosphate (R02484, EC 2.4.2.4). Catalysed by thymidine phosphorylase: PP1Y_AT24020, PP1Y_Mpl6073.
* (R)-Lactaldehyde <=> Methylglyoxal. (R)-Lactaldehyde + NAD+ <=> Methylglyoxal + NADH + H+ (R02527, EC 1.1.1.79). Catalysed by glyoxylate/hydroxypyruvate reductase: PP1Y_Mpl4039.
* (R)-S-Lactoylglutathione <=> Methylglyoxal. (R)-S-Lactoylglutathione <=> Glutathione + Methylglyoxal (R02530, EC 4.4.1.5). Catalysed by lactoylglutathione lyase: PP1Y_AT18786, PP1Y_AT32855.
* beta-D-Fructose 6-phosphate <=> alpha-D-Glucose 6-phosphate. alpha-D-Glucose 6-phosphate <=> beta-D-Fructose 6-phosphate (R02740, EC 5.3.1.9). Catalysed by glucose-6-phosphate isomerase: PP1Y_AT29797.
* 2-Deoxy-D-ribose 5-phosphate <=> Deoxyribose. 2-Deoxy-D-ribose 5-phosphate + ADP <=> Deoxyribose + ATP (R02750, EC 2.7.1.15). Catalysed by ribokinase: PP1Y_AT10751.
* 3-Oxoacyl-[acyl-carrier protein] <=> (3R)-3-Hydroxyacyl-[acyl-carrier protein]. (3R)-3-Hydroxyacyl-[acyl-carrier protein] + NADP+ <=> 3-Oxoacyl-[acyl-carrier protein] + NADPH + H+ (R02767, EC 1.1.1.100). Catalysed by 3-oxoacyl-[acyl-carrier protein] reductase: PP1Y_AT10488, PP1Y_AT18239, PP1Y_AT21263, PP1Y_Mpl204, PP1Y_Mpl2964, PP1Y_Mpl3588.
* (3R)-3-Hydroxyacyl-[acyl-carrier protein] <=> trans-2,3-Dehydroacyl-[acyl-carrier protein]. (3R)-3-Hydroxyacyl-[acyl-carrier protein] <=> trans-2,3-Dehydroacyl-[acyl-carrier protein] + H2O (R10208, EC 4.2.1.59). Catalysed by 3-hydroxyacyl-[acyl-carrier-protein] dehydratase: PP1Y_AT14202.
* UDP-N-acetylmuramoyl-L-alanine <=> UDP-N-acetylmuramoyl-L-alanyl-D-glutamate. ATP + UDP-N-acetylmuramoyl-L-alanine + D-Glutamate <=> ADP + Orthophosphate + UDP-N-acetylmuramoyl-L-alanyl-D-glutamate (R02783, EC 6.3.2.9). Catalysed by UDP-N-acetylmuramoylalanine--D-glutamate ligase: PP1Y_AT7434.
* UDP-N-acetylmuramoyl-L-alanyl-gamma-D-glutamyl-L-lysine <=> UDPMurNAc(oyl-L-Ala-D-gamma-Glu-L-Lys-D-Ala-D-Ala). ATP + UDP-N-acetylmuramoyl-L-alanyl-gamma-D-glutamyl-L-lysine + D-Alanyl-D-alanine <=> ADP + Orthophosphate + UDPMurNAc(oyl-L-Ala-D-gamma-Glu-L-Lys-D-Ala-D-Ala) (R04573, EC 6.3.2.10). Catalysed by UDP-N-acetylmuramoyl-tripeptide--D-alanyl-D-alanine ligase: PP1Y_AT7409.
* UDPMurNAc(oyl-L-Ala-D-gamma-Glu-L-Lys-D-Ala-D-Ala) <=> MurAc(oyl-L-Ala-D-gamma-Glu-L-Lys-D-Ala-D-Ala)-diphospho-undecaprenol. UDPMurNAc(oyl-L-Ala-D-gamma-Glu-L-Lys-D-Ala-D-Ala) + di-trans,poly-cis-Undecaprenyl phosphate <=> UMP + MurAc(oyl-L-Ala-D-gamma-Glu-L-Lys-D-Ala-D-Ala)-diphospho-undecaprenol (R05629, EC 2.7.8.13). Catalysed by phospho-N-acetylmuramoyl-pentapeptide-transferase: PP1Y_AT7423.
* MurAc(oyl-L-Ala-D-gamma-Glu-L-Lys-D-Ala-D-Ala)-diphospho-undecaprenol <=> Undecaprenyl-diphospho-N-acetylmuramoyl-(N-acetylglucosamine)-L-alanyl-gamma-D-glutamyl-L-lysyl-D-alanyl-D-alanine. MurAc(oyl-L-Ala-D-gamma-Glu-L-Lys-D-Ala-D-Ala)-diphospho-undecaprenol + UDP-N-acetyl-alpha-D-glucosamine <=> Undecaprenyl-diphospho-N-acetylmuramoyl-(N-acetylglucosamine)-L-alanyl-gamma-D-glutamyl-L-lysyl-D-alanyl-D-alanine + UDP (R05662, EC 2.4.1.227). Catalysed by UDP-N-acetylglucosamine--N-acetylmuramyl-(pentapeptide) pyrophosphoryl-undecaprenol N-acetylglucosamine transferase: PP1Y_AT7453.
* XTP <=> Xanthosine 5'-phosphate. XTP + H2O <=> Xanthosine 5'-phosphate + Diphosphate (R02720, EC 3.6.1.66). Catalysed by XTP/dITP diphosphohydrolase: PP1Y_AT25532.
* Pantetheine <=> Pantetheine 4'-phosphate. ATP + Pantetheine <=> ADP + Pantetheine 4'-phosphate (R02971, EC 2.7.1.33). Catalysed by type III pantothenate kinase: PP1Y_AT27282.
* Leukotriene B4 <=> Leukotriene A4. Leukotriene A4 + H2O <=> Leukotriene B4 (R03057, EC 3.3.2.6). Catalysed by leukotriene-A4 hydrolase: PP1Y_AT34869.
* UDP-N-acetylmuramoyl-L-alanine <=> UDP-N-acetylmuramate. ATP + UDP-N-acetylmuramate + L-Alanine <=> ADP + Orthophosphate + UDP-N-acetylmuramoyl-L-alanine (R03193, EC 6.3.2.8). Catalysed by UDP-N-acetylmuramate--alanine ligase: PP1Y_AT21234, PP1Y_AT7463.
* 4-Trimethylammoniobutanal <=> 4-Trimethylammoniobutanoate. 4-Trimethylammoniobutanal + NAD+ + H2O <=> 4-Trimethylammoniobutanoate + NADH + H+ (R03283, EC 1.2.1.3). Catalysed by aldehyde dehydrogenase (NAD+): PP1Y_AT11682, PP1Y_Mpl4225, PP1Y_Mpl6357.
* L-Hydroxylysine <=> 5-Phosphooxy-L-lysine. GTP + L-Hydroxylysine <=> GDP + 5-Phosphooxy-L-lysine (R03378, EC 2.7.1.81). Catalysed by hydroxylysine kinase: PP1Y_Mpl8030.
* 3'-AMP <=> Adenosine. 3'-AMP + H2O <=> Adenosine + Orthophosphate (R01562, EC 3.1.3.6). Catalysed by 5'/3'-nucleotidase: PP1Y_AT18449, PP1Y_Mpl3617.
* 3'-UMP <=> Uridine. 3'-UMP + H2O <=> Uridine + Orthophosphate (R01877, EC 3.1.3.6). Catalysed by 5'/3'-nucleotidase: PP1Y_AT18449, PP1Y_Mpl3617.
* Cyanate <=> Carbamate. Cyanate + H+ + HCO3- <=> CO2 + Carbamate (R03546, EC 4.2.1.104). Catalysed by cyanate lyase: PP1Y_AT9955.
* Carbamate <=> Carbamoyl phosphate. ATP + Carbamate <=> ADP + Carbamoyl phosphate (R01395, EC 6.3.5.5). Catalysed by carbamoyl-phosphate synthase large subunit: PP1Y_AT24915; carbamoyl-phosphate synthase small subunit: PP1Y_AT24898.
* D-Allose 6-phosphate <=> D-Allulose 6-phosphate (R09030, EC 5.3.1.6). Catalysed by ribose 5-phosphate isomerase B: PP1Y_AT24841.
* L-Selenocysteine <=> L-Alanine + Hydrogen selenide. L-Selenocysteine + Reduced acceptor <=> Hydrogen selenide + L-Alanine + Acceptor (R03599, EC 4.4.1.16). Catalysed by cysteine desulfurase / selenocysteine lyase: PP1Y_AT36922.
* Phylloquinone <=> Phylloquinol. Phylloquinone + NADH + H+ <=> Phylloquinol + NAD+ (R03816, EC 1.6.5.2). Catalysed by NAD(P)H dehydrogenase (quinone): PP1Y_AT11431.
* Glutaminyl-tRNA <=> L-Glutamyl-tRNA(Gln). Glutaminyl-tRNA + L-Glutamate + Orthophosphate + ADP <=> L-Glutamyl-tRNA(Gln) + L-Glutamine + ATP + H2O (R03905, EC 6.3.5.7). Catalysed by aspartyl-tRNA(Asn)/glutamyl-tRNA(Gln) amidotransferase subunit A: PP1Y_AT18993; aspartyl-tRNA(Asn)/glutamyl-tRNA(Gln) amidotransferase subunit B: PP1Y_AT19001; aspartyl-tRNA(Asn)/glutamyl-tRNA(Gln) amidotransferase subunit C: PP1Y_AT18989.
* 3'-CMP <=> Cytidine. 3'-CMP + H2O <=> Cytidine + Orthophosphate (R02370, EC 3.1.3.6). Catalysed by 5'/3'-nucleotidase: PP1Y_AT18449, PP1Y_Mpl3617.
* 2-Hydroxyglutarate <=> 2-Hydroxyglutaryl-CoA. Acetyl-CoA + 2-Hydroxyglutarate <=> Acetate + 2-Hydroxyglutaryl-CoA (R04000, EC 2.8.3.12). Catalysed by glutaconate CoA-transferase, subunit B: PP1Y_Mpl3047.
* 3-Hydroxyisovaleryl-CoA <=> 3-Methylcrotonyl-CoA. 3-Hydroxyisovaleryl-CoA <=> 3-Methylcrotonyl-CoA + H2O (R04137, EC 4.2.1.17). Catalysed by enoyl-CoA hydratase: PP1Y_AT20327.
* alpha-D-Galactosyl-(1->4)-beta-D-galactosyl-(1->4)-beta-D-glucosyl-(1<->1)-ceramide <=> Lactosylceramide. alpha-D-Galactosyl-(1->4)-beta-D-galactosyl-(1->4)-beta-D-glucosyl-(1<->1)-ceramide + H2O <=> D-Galactose + Lactosylceramide (R03618, EC 3.2.1.22). Catalysed by alpha-galactosidase: PP1Y_Mpl1025.
* (2S,3S)-3-Hydroxy-2-methylbutanoyl-CoA <=> 2-Methylbut-2-enoyl-CoA. (2S,3S)-3-Hydroxy-2-methylbutanoyl-CoA <=> 2-Methylbut-2-enoyl-CoA + H2O (R04204, EC 4.2.1.17). Catalysed by enoyl-CoA hydratase: PP1Y_AT20327.
* 2-Methylbut-2-enoyl-CoA <=> (S)-2-Methylbutanoyl-CoA. (S)-2-Methylbutanoyl-CoA + Acceptor <=> 2-Methylbut-2-enoyl-CoA + Reduced acceptor (R03172, EC 1.3.8.7). Catalysed by acyl-CoA dehydrogenase: PP1Y_AT12686, PP1Y_AT12791, PP1Y_AT12890, PP1Y_AT13773, PP1Y_AT31431, PP1Y_AT31933.
* 2-Hydroxy-2-hydropyrone-4,6-dicarboxylate <=> 2-Pyrone-4,6-dicarboxylate. 2-Hydroxy-2-hydropyrone-4,6-dicarboxylate + NAD+ <=> 2-Pyrone-4,6-dicarboxylate + NADH + H+ (R04278, EC 1.1.1.312). Catalysed by 2-hydroxy-4-carboxymuconate semialdehyde hemiacetal dehydrogenase: PP1Y_Mpl10457.
* 2-Pyrone-4,6-dicarboxylate <=> (1E)-4-Oxobut-1-ene-1,2,4-tricarboxylate. 2-Pyrone-4,6-dicarboxylate + H2O <=> (1E)-4-Oxobut-1-ene-1,2,4-tricarboxylate (R04277, EC 3.1.1.57). Catalysed by 2-pyrone-4,6-dicarboxylate lactonase: PP1Y_Mpl10379.
* (1E)-4-Oxobut-1-ene-1,2,4-tricarboxylate <=> (1E,3E)-4-Hydroxybuta-1,3-diene-1,2,4-tricarboxylate (R07839, EC 5.3.2.8). Catalysed by 4-oxalomesaconate tautomerase: PP1Y_Mpl10392.
* 2-Hydroxy-2-hydropyrone-4,6-dicarboxylate <=> 2-Pyrone-4,6-dicarboxylate. 2-Hydroxy-2-hydropyrone-4,6-dicarboxylate + NADP+ <=> 2-Pyrone-4,6-dicarboxylate + NADPH + H+ (R04279, EC 1.1.1.312). Catalysed by 2-hydroxy-4-carboxymuconate semialdehyde hemiacetal dehydrogenase: PP1Y_Mpl10457.
* 4-Hydroxyphenylethanol <=> 4-Hydroxyphenylacetaldehyde. 4-Hydroxyphenylethanol + NAD+ <=> 4-Hydroxyphenylacetaldehyde + NADH + H+ (R04304, EC 1.1.1.90). Catalysed by aryl-alcohol dehydrogenase: PP1Y_AT16008, PP1Y_AT31084, PP1Y_AT5252.
* 4-Carboxy-4-hydroxy-2-oxoadipate <=> (1E)-4-Oxobut-1-ene-1,2,4-tricarboxylate. 4-Carboxy-4-hydroxy-2-oxoadipate <=> (1E)-4-Oxobut-1-ene-1,2,4-tricarboxylate + H2O (R04478, EC 4.2.1.83). Catalysed by 4-oxalmesaconate hydratase: PP1Y_AT15873, PP1Y_AT31226, PP1Y_Mpl10427.
* 3-(3-Hydroxyphenyl)propanoic acid <=> 3-(2,3-Dihydroxyphenyl)propanoate. 3-(3-Hydroxyphenyl)propanoic acid + Oxygen + NADH + H+ <=> 3-(2,3-Dihydroxyphenyl)propanoate + H2O + NAD+ (R06786, EC 1.14.13.127). Catalysed by 3-(3-hydroxy-phenyl)propionate hydroxylase: PP1Y_AT10582, PP1Y_Mpl10234.
* Phenylpropanoate <=> cis-3-(Carboxy-ethyl)-3,5-cyclo-hexadiene-1,2-diol. Phenylpropanoate + Oxygen + NADH + H+ <=> cis-3-(Carboxy-ethyl)-3,5-cyclo-hexadiene-1,2-diol + NAD+ (R06782, EC 1.14.12.19). Catalysed by 3-phenylpropionate/trans-cinnamate dioxygenase ferredoxin reductase component: PP1Y_AT15827, PP1Y_AT1991, PP1Y_AT31272.
* 5-Hydroxyindoleacetaldehyde <=> 5-Hydroxyindoleacetate. 5-Hydroxyindoleacetaldehyde + NAD+ + H2O <=> 5-Hydroxyindoleacetate + H+ + NADH (R04903, EC 1.2.1.3). Catalysed by aldehyde dehydrogenase (NAD+): PP1Y_AT11682, PP1Y_Mpl4225, PP1Y_Mpl6357.
* L-Selenocystathionine <=> Selenohomocysteine. L-Selenocystathionine + H2O <=> Selenohomocysteine + Ammonia + Pyruvate (R04941, EC 4.4.1.13). Catalysed by cysteine-S-conjugate beta-lyase: PP1Y_AT9649.
* Selenohomocysteine <=> L-Selenomethionine. Selenohomocysteine + 5-Methyltetrahydropteroyltri-L-glutamate <=> L-Selenomethionine + Tetrahydropteroyltri-L-glutamate (R09365, EC 2.1.1.13). Catalysed by 5-methyltetrahydrofolate--homocysteine methyltransferase: PP1Y_AT35039, PP1Y_AT35050.
* L-Selenomethionine <=> Selenomethionyl-tRNA(Met). ATP + L-Selenomethionine + tRNA(Met) <=> AMP + Diphosphate + Selenomethionyl-tRNA(Met) (R04773, EC 6.1.1.10). Catalysed by methionyl-tRNA synthetase: PP1Y_AT26008.
* Guanosine 3'-phosphate <=> Guanosine. Guanosine 3'-phosphate + H2O <=> Guanosine + Orthophosphate (R02148, EC 3.1.3.6). Catalysed by 5'/3'-nucleotidase: PP1Y_AT18449, PP1Y_Mpl3617.
* Ethanol <=> Acetaldehyde. Ethanol + 2 Ferricytochrome c <=> 2 Ferrocytochrome c + Acetaldehyde + 2 H+ (R05198, EC 1.1.2.8). Catalysed by alcohol dehydrogenase (cytochrome c): PP1Y_AT5722.
* trans-3-Chloroacrylic acid <=> trans-3-Chloroallyl aldehyde. trans-3-Chloroallyl aldehyde + H2O <=> trans-3-Chloroacrylic acid + 2 H+ (R05237, EC 1.2.1.3). Catalysed by aldehyde dehydrogenase (NAD+): PP1Y_AT11682, PP1Y_Mpl4225, PP1Y_Mpl6357.
* trans-3-Chloroallyl aldehyde <=> trans-3-Chloro-2-propene-1-ol. trans-3-Chloro-2-propene-1-ol + NAD+ <=> trans-3-Chloroallyl aldehyde + NADH + H+ (R05233, EC 1.1.1.1). Catalysed by S-(hydroxymethyl)glutathione dehydrogenase / alcohol dehydrogenase: PP1Y_AT9397, PP1Y_Mpl3283; alcohol dehydrogenase, propanol-preferring: PP1Y_AT22926, PP1Y_AT34984.
* cis-3-Chloroacrylic acid <=> cis-3-Chloroallyl aldehyde. cis-3-Chloroallyl aldehyde + H2O <=> cis-3-Chloroacrylic acid + 2 H+ (R05238, EC 1.2.1.3). Catalysed by aldehyde dehydrogenase (NAD+): PP1Y_AT11682, PP1Y_Mpl4225, PP1Y_Mpl6357.
* cis-3-Chloroallyl aldehyde <=> cis-3-Chloro-2-propene-1-ol. cis-3-Chloro-2-propene-1-ol + NAD+ <=> cis-3-Chloroallyl aldehyde + NADH + H+ (R05234, EC 1.1.1.1). Catalysed by S-(hydroxymethyl)glutathione dehydrogenase / alcohol dehydrogenase: PP1Y_AT9397, PP1Y_Mpl3283; alcohol dehydrogenase, propanol-preferring: PP1Y_AT22926, PP1Y_AT34984.
* Chloroacetic acid <=> Chloroacetaldehyde. Chloroacetaldehyde + NAD+ + H2O <=> Chloroacetic acid + NADH + H+ (R05286, EC 1.2.1.3). Catalysed by aldehyde dehydrogenase (NAD+): PP1Y_AT11682, PP1Y_Mpl4225, PP1Y_Mpl6357.
* Chloroacetaldehyde <=> 2-Chloroethanol. 2-Chloroethanol + 2 Ferricytochrome c <=> Chloroacetaldehyde + 2 Ferrocytochrome c + 2 H+ (R05285, EC 1.1.2.8). Catalysed by alcohol dehydrogenase (cytochrome c): PP1Y_AT5722.
* Chloroacetic acid <=> Glycolate. Chloroacetic acid + H2O <=> Glycolate + Hydrochloric acid (R05287, EC 3.8.1.2, 3.8.1.3). Catalysed by 2-haloacid dehalogenase: PP1Y_Mpl4053, PP1Y_Mpl8020; haloacetate dehalogenase: PP1Y_Mpl9008.
* Adipyl-CoA <=> 5-Carboxy-2-pentenoyl-CoA. Adipyl-CoA + FAD <=> 5-Carboxy-2-pentenoyl-CoA + FADH2 (R06943, EC 1.3.99.-). Catalysed by acyl-CoA dehydrogenase: PP1Y_AT31407, PP1Y_AT31964.
* Fluorene <=> Fluoren-9-ol. Fluorene + Oxygen + NADH + H+ <=> Fluoren-9-ol + NAD+ + H2O (R05422, EC 1.14.12.12). Catalysed by naphthalene 1,2-dioxygenase subunit alpha: PP1Y_AT15992, PP1Y_AT31065.
* cis-2-Chloro-4-carboxymethylenebut-2-en-1,4-olide <=> 2-Chloromaleylacetate. cis-2-Chloro-4-carboxymethylenebut-2-en-1,4-olide + H2O <=> 2-Chloromaleylacetate (R05511, EC 3.1.1.45). Catalysed by carboxymethylenebutenolidase: PP1Y_AT67.
* 4-Chlorocatechol <=> 5-Chloro-2-hydroxymuconic semialdehyde. 4-Chlorocatechol + Oxygen <=> 5-Chloro-2-hydroxymuconic semialdehyde (R05406, EC 1.13.11.2). Catalysed by catechol 2,3-dioxygenase: PP1Y_AT15671, PP1Y_AT31616.
* 1-Carboxybiuret <=> Urea-1,3-dicarboxylate. 1-Carboxybiuret + H2O <=> Urea-1,3-dicarboxylate + Ammonia (R12333, EC 3.5.1.131). Catalysed by 1-carboxybiuret hydrolase: PP1Y_Mpl6449.
* Cobalt-precorrin 3 <=> Cobalt-precorrin 4. Cobalt-precorrin 3 + S-Adenosyl-L-methionine <=> Cobalt-precorrin 4 + S-Adenosyl-L-homocysteine (R05809, EC 2.1.1.131). Catalysed by precorrin-3B C17-methyltransferase / cobalt-factor III methyltransferase: PP1Y_AT19833.
* L-Allothreonine <=> Glycine. L-Allothreonine <=> Glycine + Acetaldehyde (R06171, EC 4.1.2.48). Catalysed by threonine aldolase: PP1Y_AT1221.
* (R,R)-Tartaric acid <=> 2-Hydroxy-3-oxosuccinate. (R,R)-Tartaric acid + NAD+ <=> 2-Hydroxy-3-oxosuccinate + NADH + H+ (R06180, EC 1.1.1.93). Catalysed by tartrate dehydrogenase/decarboxylase / D-malate dehydrogenase: PP1Y_AT16065, PP1Y_AT31145, PP1Y_Mpl4131.
* Anthracene <=> Anthracene-cis-1,2-dihydrodiol. Anthracene + Oxygen + NADH + H+ <=> Anthracene-cis-1,2-dihydrodiol + NAD+ (R07704, EC 1.14.12.12). Catalysed by naphthalene 1,2-dioxygenase subunit alpha: PP1Y_AT15992, PP1Y_AT31065.
* Anthracene-cis-1,2-dihydrodiol <=> 1,2-Anthracenediol. Anthracene-cis-1,2-dihydrodiol + NAD+ <=> 1,2-Anthracenediol + NADH + H+ (R07705, EC 1.3.1.29). Catalysed by cis-1,2-dihydro-1,2-dihydroxynaphthalene/dibenzothiophene dihydrodiol dehydrogenase: PP1Y_AT15739.
* 2-Fluorobenzoate <=> 2-Fluorocyclohexadiene-cis,cis-1,2-diol-1-carboxylate. 2-Fluorobenzoate + NADH + H+ + Oxygen <=> 2-Fluorocyclohexadiene-cis,cis-1,2-diol-1-carboxylate + NAD+ (R08100, EC 1.14.12.10). Catalysed by benzoate/toluate 1,2-dioxygenase subunit alpha: PP1Y_AT15610, PP1Y_AT31674, PP1Y_Mpl8190; benzoate/toluate 1,2-dioxygenase subunit beta: PP1Y_AT15621, PP1Y_AT31667, PP1Y_Mpl8184.
* 3-Fluorobenzoate <=> 5-Fluorocyclohexadiene-cis,cis-1,2-diol-1-carboxylate. 3-Fluorobenzoate + NADH + H+ + Oxygen <=> 5-Fluorocyclohexadiene-cis,cis-1,2-diol-1-carboxylate + NAD+ (R08109, EC 1.14.12.10). Catalysed by benzoate/toluate 1,2-dioxygenase subunit alpha: PP1Y_AT15610, PP1Y_AT31674, PP1Y_Mpl8190; benzoate/toluate 1,2-dioxygenase subunit beta: PP1Y_AT15621, PP1Y_AT31667, PP1Y_Mpl8184.
* 5-Fluorocyclohexadiene-cis,cis-1,2-diol-1-carboxylate <=> 4-Fluorocatechol. 5-Fluorocyclohexadiene-cis,cis-1,2-diol-1-carboxylate + NAD+ <=> 4-Fluorocatechol + NADH + CO2 + H+ (R08112, EC 1.3.1.25). Catalysed by dihydroxycyclohexadiene carboxylate dehydrogenase: PP1Y_AT15839, PP1Y_AT31260.
* 4-Fluoromuconolactone <=> 2-Maleylacetate. 4-Fluoromuconolactone + H2O <=> 2-Maleylacetate + Hydrofluoric acid (R08121, EC 3.1.1.45). Catalysed by carboxymethylenebutenolidase: PP1Y_AT67.
* 4-Fluorobenzoate <=> 4-Fluorocyclohexadiene-cis,cis-1,2-diol-1-carboxylate. 4-Fluorobenzoate + NADH + H+ + Oxygen <=> 4-Fluorocyclohexadiene-cis,cis-1,2-diol-1-carboxylate + NAD+ (R08110, EC 1.14.12.10). Catalysed by benzoate/toluate 1,2-dioxygenase subunit alpha: PP1Y_AT15610, PP1Y_AT31674, PP1Y_Mpl8190; benzoate/toluate 1,2-dioxygenase subunit beta: PP1Y_AT15621, PP1Y_AT31667, PP1Y_Mpl8184.
* 4-Fluorocyclohexadiene-cis,cis-1,2-diol-1-carboxylate <=> 4-Fluorocatechol. 4-Fluorocyclohexadiene-cis,cis-1,2-diol-1-carboxylate + NAD+ <=> 4-Fluorocatechol + NADH + CO2 + H+ (R08113, EC 1.3.1.25). Catalysed by dihydroxycyclohexadiene carboxylate dehydrogenase: PP1Y_AT15839, PP1Y_AT31260.
* Ethanol <=> Acetaldehyde. Ethanol + Ubiquinone <=> Acetaldehyde + Ubiquinol (R09479, EC 1.1.5.5). Catalysed by alcohol dehydrogenase (quinone), cytochrome c subunit: PP1Y_Mpl10829.
* Linamarin <=> Acetone cyanohydrin. Linamarin + H2O <=> Acetone cyanohydrin + beta-D-Glucose (R10040, EC 3.2.1.21). Catalysed by beta-glucosidase: PP1Y_AT36285, PP1Y_Mpl1487, PP1Y_Mpl7609, PP1Y_Mpl8095, PP1Y_Mpl8391, PP1Y_Mpl884; beta-glucosidase: PP1Y_Mpl10315, PP1Y_Mpl1421, PP1Y_Mpl4647.
* (S)-2-Aminobutanoate <=> 2-Oxobutanoate. (S)-2-Aminobutanoate + 2-Oxoglutarate <=> 2-Oxobutanoate + L-Glutamate (R10991, EC 2.6.1.42). Catalysed by branched-chain amino acid aminotransferase: PP1Y_AT20098.
* (S)-2-Aminobutanoate <=> gamma-L-Glutamyl-L-2-aminobutyrate. ATP + L-Glutamate + (S)-2-Aminobutanoate <=> ADP + Orthophosphate + gamma-L-Glutamyl-L-2-aminobutyrate (R10993, EC 6.3.2.2). Catalysed by glutamate---cysteine ligase: PP1Y_AT5046.
* gamma-L-Glutamyl-L-2-aminobutyrate <=> Ophthalmate. ATP + gamma-L-Glutamyl-L-2-aminobutyrate + Glycine <=> ADP + Orthophosphate + Ophthalmate (R10994, EC 6.3.2.3). Catalysed by glutathione synthase: PP1Y_AT25503.
* Oxamate <=> Oxalate. Oxamate + H2O <=> Oxalate + Ammonia (R11617, EC 3.5.1.126). Catalysed by oxamate amidohydrolase: PP1Y_Mpl11391, PP1Y_Mpl6461.
* Acyl-[acyl-carrier protein] <=> Acyl phosphate. Acyl-[acyl-carrier protein] + Orthophosphate <=> Acyl phosphate + Acyl-carrier protein (R12240, EC 2.3.1.274). Catalysed by phosphate acyltransferase: PP1Y_AT27702.
* Daidzin <=> Daidzein. Daidzin + H2O <=> Daidzein + beta-D-Glucose (R13051, EC 3.2.1.21). Catalysed by beta-glucosidase: PP1Y_AT36285, PP1Y_Mpl1487, PP1Y_Mpl7609, PP1Y_Mpl8095, PP1Y_Mpl8391, PP1Y_Mpl884; beta-glucosidase: PP1Y_Mpl10315, PP1Y_Mpl1421, PP1Y_Mpl4647.
* Acyl-[acyl-carrier protein] + Malonyl-[acyl-carrier protein] <=> 3-Oxoacyl-[acyl-carrier protein] + CO2 + Acyl-carrier protein (R02768, EC 2.3.1.179). Catalysed by 3-oxoacyl-[acyl-carrier-protein] synthase II: PP1Y_AT14469.

Other genes on the map:
* PP1Y_AT1708: cb-type cytochrome c oxidase subunit I [K00404; EC 7.1.1.9]
* PP1Y_AT1716: cb-type cytochrome c oxidase subunit II [K00405]
* PP1Y_AT1728: cb-type cytochrome c oxidase subunit III [K00406]
* PP1Y_AT1725: cb-type cytochrome c oxidase subunit IV [K00407]
* PP1Y_AT1286: ubiquinol-cytochrome c reductase iron-sulfur subunit [K00411; EC 7.1.1.8]
* PP1Y_AT1290: ubiquinol-cytochrome c reductase cytochrome b subunit [K00412]
* PP1Y_AT1300: ubiquinol-cytochrome c reductase cytochrome c1 subunit [K00413]
* PP1Y_AT23059: plasma-membrane proton-efflux P-type ATPase [K01535; EC 7.1.2.1]
* PP1Y_Mpl2956: steroid delta-isomerase [K01822; EC 5.3.3.1]
* PP1Y_AT13917: F-type H+-transporting ATPase subunit a [K02108]
* PP1Y_Mpl6019: F-type H+-transporting ATPase subunit a [K02108]
* PP1Y_AT13926: F-type H+-transporting ATPase subunit b [K02109]
* PP1Y_AT13932: F-type H+-transporting ATPase subunit b [K02109]
* PP1Y_Mpl6008: F-type H+-transporting ATPase subunit b [K02109]
* PP1Y_AT13923: F-type H+-transporting ATPase subunit c [K02110]
* PP1Y_Mpl6016: F-type H+-transporting ATPase subunit c [K02110]
* PP1Y_AT27853: F-type H+-transporting ATPase subunit alpha [K02111; EC 7.1.2.2, 7.2.2.1]
* PP1Y_Mpl5993: F-type H+-transporting ATPase subunit alpha [K02111; EC 7.1.2.2, 7.2.2.1]
* PP1Y_AT27869: F-type H+-transporting ATPase subunit beta [K02112; EC 7.1.2.2, 7.2.2.1]
* PP1Y_Mpl6035: F-type H+-transporting ATPase subunit beta [K02112; EC 7.1.2.2, 7.2.2.1]
* PP1Y_AT27846: F-type H+-transporting ATPase subunit delta [K02113]
* PP1Y_AT27879: F-type H+-transporting ATPase subunit epsilon [K02114]
* PP1Y_AT27861: F-type H+-transporting ATPase subunit gamma [K02115]
* PP1Y_Mpl5984: F-type H+-transporting ATPase subunit gamma [K02115]
* PP1Y_AT4777: cytochrome c oxidase subunit XI assembly protein [K02258]
* PP1Y_AT17809: cytochrome c oxidase subunit I [K02274; EC 7.1.1.9]
* PP1Y_AT4753: cytochrome c oxidase subunit I [K02274; EC 7.1.1.9]
* PP1Y_AT17818: cytochrome c oxidase subunit II [K02275; EC 7.1.1.9]
* PP1Y_AT4745: cytochrome c oxidase subunit II [K02275; EC 7.1.1.9]
* PP1Y_AT17797: cytochrome c oxidase subunit III [K02276; EC 7.1.1.9]
* PP1Y_AT17804: cytochrome c oxidase subunit III [K02276; EC 7.1.1.9]
* PP1Y_AT4782: cytochrome c oxidase subunit III [K02276; EC 7.1.1.9]
* PP1Y_AT17795: conserved hypothetical protein [K02277; EC 7.1.1.9]
* PP1Y_AT17860: cytochrome o ubiquinol oxidase subunit III [K02299]
* PP1Y_AT17856: cytochrome o ubiquinol oxidase operon protein cyoD [K02300]
* PP1Y_AT7381: cell division protein FtsI (penicillin-binding protein 3) [K03587; EC 3.4.16.4]
* PP1Y_AT18708: monofunctional biosynthetic peptidoglycan transglycosylase [K03814; EC 2.4.99.28]
* PP1Y_Mpl10434: vanillate monooxygenase [K03862; EC 1.14.13.82]
* PP1Y_AT21806: penicillin-binding protein 1A [K05366; EC 2.4.99.28, 3.4.16.4]
* PP1Y_AT33508: penicillin-binding protein 1A [K05366; EC 2.4.99.28, 3.4.16.4]
* PP1Y_AT25112: penicillin-binding protein 2 [K05515; EC 3.4.16.4]
* PP1Y_AT25981: D-alanyl-D-alanine carboxypeptidase (penicillin-binding protein 5/6) [K07258; EC 3.4.16.4]
* PP1Y_AT17787: cytochrome c [K08738]
* PP1Y_AT3818: cytochrome c [K08738]
* PP1Y_AT4063: cytochrome c [K08738]
* PP1Y_AT5826: cytochrome c [K08738]
* PP1Y_AT11476: aminomethyltransferase [K15066; EC 2.1.1.341]
* PP1Y_Mpl9497: alpha-glucosidase [K15922; EC 3.2.1.199]
* PP1Y_Mpl9537: alkanesulfonate monooxygenase [K26058; EC 1.14.14.181]
* PP1Y_AT7613: nucleoside-diphosphate-sugar epimerase [K28561; EC 1.-.-.-]

Modules complete in this genome:
* Valine/isoleucine biosynthesis, pyruvate => valine / 2-oxobutanoate => isoleucine (M00019)
* Serine biosynthesis, glycerate-3P => serine (M00020)
* Cysteine biosynthesis, serine => cysteine (M00021)
* Shikimate pathway, phosphoenolpyruvate + erythrose-4P => chorismate (M00022)
* Tryptophan biosynthesis, chorismate => tryptophan (M00023)
* Phenylalanine biosynthesis, chorismate => phenylpyruvate => phenylalanine (M00024)
* Tetrahydrofolate biosynthesis, GTP => THF (M00126)
* Histidine biosynthesis, PRPP => histidine (M00026)
* Ornithine biosynthesis, glutamate => ornithine (M00028)
* De novo purine biosynthesis, PRPP + glutamine => IMP (M00048)
* Adenine ribonucleotide biosynthesis, IMP => ADP,ATP (M00049)
* Guanine ribonucleotide biosynthesis, IMP => GDP,GTP (M00050)
* Pyrimidine ribonucleotide biosynthesis, UMP => UDP/UTP,CDP/CTP (M00052)
* Cytochrome c oxidase, cbb3-type (M00156)
* Ectoine biosynthesis, aspartate => ectoine (M00033)
* Deoxyribonucleotide biosynthesis, ADP/GDP/CDP/UDP => dATP/dGTP/dCTP/dUTP (M00053)
* Tyrosine biosynthesis, chorismate => arogenate => tyrosine (M00040)
* beta-Oxidation, acyl-CoA synthesis (M00086)
* Glucuronate degradation, glucuronate => pyruvate + glyceraldehyde-3P (M00061)
* NADH:quinone oxidoreductase, prokaryotes (M00144)
* Succinate dehydrogenase, prokaryotes (M00149)
* Citrate cycle, first carbon oxidation, oxaloacetate => 2-oxoglutarate (M00010)
* Citrate cycle, second carbon oxidation, 2-oxoglutarate => oxaloacetate (M00011)
* Glyoxylate cycle (M00012)
* Glycolysis, core module involving three-carbon compounds (M00002)
* Gluconeogenesis, oxaloacetate => fructose-6P (M00003)
* PRPP biosynthesis, ribose-5P => PRPP (M00005)
* Glycolysis (Embden-Meyerhof pathway), glucose => pyruvate (M00001)
* NAD biosynthesis, aspartate => quinolinate => NAD (M00115)
* Glutathione biosynthesis, glutamate => glutathione (M00118)
* Pentose phosphate pathway, non-oxidative phase, fructose-6P => ribose-5P (M00007)
* Entner-Doudoroff pathway, glucose-6P => glyceraldehyde-3P + pyruvate (M00008)
* Citrate cycle (TCA cycle, Krebs cycle) (M00009)
* Proline biosynthesis, glutamate => proline (M00015)
* Lysine biosynthesis, succinyl-DAP pathway, aspartate => lysine (M00016)
* Threonine biosynthesis, aspartate => homoserine => threonine (M00018)
* Coenzyme A biosynthesis, pantothenate => CoA (M00120)
* Lycopene biosynthesis, geranylgeranyl-PP => lycopene (M00097)
* Propanoyl-CoA metabolism, propanoyl-CoA => succinyl-CoA (M00741)
* Cytochrome bc1 complex respiratory unit (M00151)
* Cytochrome c oxidase, prokaryotes (M00155)
* UDP-Glc biosynthesis, Glc => UDP-Glc (M00549)
* Glycine cleavage system (M00621)
* Cytochrome o ubiquinol oxidase (M00417)
* Assimilatory nitrate reduction, nitrate => ammonia (M00531)
* Xylene degradation, xylene => methylbenzoate (M00537)
* Isoleucine biosynthesis, threonine => 2-oxobutanoate => isoleucine (M00570)
* Catechol meta-cleavage, catechol => acetyl-CoA / 4-methylcatechol => propanoyl-CoA (M00569)
* F-type ATPase, prokaryotes and chloroplasts (M00157)
* Leucine biosynthesis, 2-oxoisovalerate => 2-oxoisocaproate (M00432)
* Fatty acid biosynthesis, initiation (M00082)
* Fatty acid biosynthesis, elongation (M00083)
* CAM (Crassulacean acid metabolism), dark (M00168)
* Pyruvate oxidation, pyruvate => acetyl-CoA (M00307)
* beta-Oxidation (M00087)
* Phosphatidylethanolamine (PE) biosynthesis, PA => PS => PE (M00093)
* CAM (Crassulacean acid metabolism), light (M00169)
* Arginine biosynthesis, ornithine => arginine (M00844)
* Glycogen biosynthesis, glucose-1P => glycogen/starch (M00854)
* Lipoic acid biosynthesis, plants and bacteria, octanoyl-ACP => dihydrolipoyl-E2/H (M00881)
* Molybdenum cofactor biosynthesis, GTP => molybdenum cofactor (M00880)
* Pyrimidine deoxyribonucleotide biosynthesis, UDP => dTTP (M00938)
* Proline degradation, proline => glutamate (M00970)
* Cobalamin biosynthesis, aerobic, uroporphyrinogen III => precorrin 2 => cobyrinate a,c-diamide (M00925)
* UDP-GlcNAc biosynthesis, prokaryotes, Fru-6P => UDP-GlcNAc (M00909)
* Adenine ribonucleotide degradation, AMP => Urate (M00958)
* UDP-Xyl/L-Ara biosynthesis, UDP-Glc => UDP-Xyl => UDP-L-Ala (M00997)
* UDP-GlcA/GalA biosynthesis, UDP-Glc => UDP-GlcA => UDP-GalA (M00999)
* UDP-ManNAcA biosynthesis, UDP-GlcNAc => UDP-ManNAcA (M01014)
* Zeaxanthin biosynthesis, lycopene => beta-carotene => zeaxanthin (M01045)
* GDP-Man biosynthesis, Fru-6P => GDP-Man (M01000)
* GDP-6-deoxy-Tal biosynthesis, GDP-Man => GDP-6-deoxy-Tal (M01019)

Related pathways:
* Glycolysis / Gluconeogenesis; Citrate cycle (TCA cycle); Pentose phosphate pathway; Pentose and glucuronate interconversions; Fructose and mannose metabolism; Galactose metabolism; Ascorbate and aldarate metabolism; Fatty acid biosynthesis; Fatty acid degradation; Steroid biosynthesis; Secondary bile acid biosynthesis; Ubiquinone and other terpenoid-quinone biosynthesis; Oxidative phosphorylation; Arginine biosynthesis; Purine metabolism; Pyrimidine metabolism; Alanine, aspartate and glutamate metabolism; Glycine, serine and threonine metabolism; Monobactam biosynthesis; Cysteine and methionine metabolism; Valine, leucine and isoleucine degradation; Valine, leucine and isoleucine biosynthesis; Lysine biosynthesis; Lysine degradation; Arginine and proline metabolism; Carbapenem biosynthesis; Histidine metabolism; Tyrosine metabolism; Phenylalanine metabolism; Chlorocyclohexane and chlorobenzene degradation; Benzoate degradation; Fluorobenzoate degradation; Tryptophan metabolism; Phenylalanine, tyrosine and tryptophan biosynthesis; Novobiocin biosynthesis; beta-Alanine metabolism; Taurine and hypotaurine metabolism; Selenocompound metabolism; Cyanoamino acid metabolism; D-Amino acid metabolism; Glutathione metabolism; Starch and sucrose metabolism; Other glycan degradation; Other types of O-glycan biosynthesis; Mannose type O-glycan biosynthesis; Amino sugar and nucleotide sugar metabolism; Streptomycin biosynthesis; Lipopolysaccharide biosynthesis; O-Antigen nucleotide sugar biosynthesis; Exopolysaccharide biosynthesis; Peptidoglycan biosynthesis; Teichoic acid biosynthesis; Glycerolipid metabolism; Inositol phosphate metabolism; Glycerophospholipid metabolism; alpha-Linolenic acid metabolism; Sphingolipid metabolism; Pyruvate metabolism; Dioxin degradation; Xylene degradation; Toluene degradation; Polycyclic aromatic hydrocarbon degradation; Chloroalkane and chloroalkene degradation; Naphthalene degradation; Aminobenzoate degradation; Glyoxylate and dicarboxylate metabolism; Nitrotoluene degradation; Propanoate metabolism; Ethylbenzene degradation; Styrene degradation; Butanoate metabolism; C5-Branched dibasic acid metabolism; One carbon pool by folate; Methane metabolism; Carbon fixation by Calvin cycle; Other carbon fixation pathways; Thiamine metabolism; Riboflavin metabolism; Vitamin B6 metabolism; Nicotinate and nicotinamide metabolism; Pantothenate and CoA biosynthesis; Biotin metabolism; Lipoic acid metabolism; Folate biosynthesis; Atrazine degradation; Porphyrin metabolism; Terpenoid backbone biosynthesis; Carotenoid biosynthesis; Pinene, camphor and geraniol degradation; Nitrogen metabolism; Sulfur metabolism; Caprolactam degradation; Degradation of flavonoids; Steroid degradation; Biosynthesis of various alkaloids; Biosynthesis of various plant secondary metabolites; Biosynthesis of unsaturated fatty acids
